Fatty acid synthesis in Ruminococcaceae nov ERR2221184
Subsystem of AGORA2 Ruminococcaceae nov ERR2221184, a genome-scale metabolic model of Ruminococcaceae nov ERR2221184, version 2.01. It holds 88 reactions and 13 genes.

- ATP + Coenzyme A + tetradecanoate (n-C14:0) → AMP + Diphosphate + Tetradecanoyl-CoA (n-C14:0CoA) in the cytosol. Fatty-Acid- Coenzyme A Ligase (Tetradecanoate) (EC 6.2.1.3), encoded by ERR2221184.contigs.RAST.CDS.960 or ERR2221184.contigs.RAST.CDS.2693.
- ATP + Coenzyme A + Hexadecanoate (n-C16:0) → AMP + Palmitoyl-CoA (n-C16:0CoA) + Diphosphate in the cytosol. C160 Fatty Acid Activation (EC 6.2.1.3), encoded by ERR2221184.contigs.RAST.CDS.960 or ERR2221184.contigs.RAST.CDS.2693.
- ATP + Coenzyme A + Hexadecenoate (n-C16:1) ⇌ AMP + Hexadecenoyl-CoA (n-C16:1CoA) + Diphosphate in the cytosol. Fatty-Acid- Coenzyme A Ligase (Hexadecenoate), encoded by ERR2221184.contigs.RAST.CDS.2693 or ERR2221184.contigs.RAST.CDS.960. MetaNetX MNXR99156.
- ATP + Coenzyme A + octadecanoate (n-C18:0) → AMP + Diphosphate + Stearoyl-CoA (n-C18:0CoA) in the cytosol. C180 Fatty Acid Activation (EC 6.2.1.3), encoded by ERR2221184.contigs.RAST.CDS.960 or ERR2221184.contigs.RAST.CDS.2693.
- ATP + Coenzyme A + octadecenoate (n-C18:1) → AMP + Octadecenoyl-CoA (n-C18:1CoA) + Diphosphate in the cytosol. C181 Fatty Acid Activation (EC 6.2.1.3), encoded by ERR2221184.contigs.RAST.CDS.2693 or ERR2221184.contigs.RAST.CDS.960.
- ATP + Coenzyme A + Fatty acid (Anteiso-C15:0) ⇌ fa4coa,Anteiso-C15:0 CoA Anteisopentadecanoyl-CoA + AMP + Diphosphate in the cytosol. fatty-acid--CoA ligase (ANTEISO15) (EC 6.2.1.3), encoded by ERR2221184.contigs.RAST.CDS.960 or ERR2221184.contigs.RAST.CDS.2693. MetaNetX MNXR27602.
- ATP + Coenzyme A + Fatty acid (Anteiso-C17:0) ⇌ fa12coa,Anteiso-C17:0 CoA Anteisoheptadecanoyl-CoA + AMP + Diphosphate in the cytosol. fatty-acid--CoA ligase (ANTEISO17) (EC 6.2.1.3), encoded by ERR2221184.contigs.RAST.CDS.960 or ERR2221184.contigs.RAST.CDS.2693. MetaNetX MNXR27605.
- ATP + Coenzyme A + Fatty acid (Iso-C14:0) ⇌ AMP + fa1coa,Iso-C14:0 CoA Isotetradecanoyl-CoA + Diphosphate in the cytosol. fatty-acid--CoA ligase (ISO14) (EC 6.2.1.3), encoded by ERR2221184.contigs.RAST.CDS.2693 or ERR2221184.contigs.RAST.CDS.960. MetaNetX MNXR27601.
- ATP + Coenzyme A + Fatty acid (Iso-C15:0) ⇌ AMP + fa3coa,Iso-C15:0 CoA Isopentadecanoyl-CoA + Diphosphate in the cytosol. fatty-acid--CoA ligase (ISO15) (EC 6.2.1.3), encoded by ERR2221184.contigs.RAST.CDS.960 or ERR2221184.contigs.RAST.CDS.2693. MetaNetX MNXR27603.
- ATP + Coenzyme A + Fatty acid (iso-C16:0) ⇌ AMP + fa6coa,Iso-C16:0 CoA Isohexadecanoyl-CoA + Diphosphate in the cytosol. fatty-acid--CoA ligase (ISO16) (EC 6.2.1.3), encoded by ERR2221184.contigs.RAST.CDS.960 or ERR2221184.contigs.RAST.CDS.2693. MetaNetX MNXR27604.
- ATP + Coenzyme A + Fatty acid (Iso-C17:0) ⇌ AMP + fa11coa, Iso-C17:0 CoA Isoheptadecanoyl-CoA + Diphosphate in the cytosol. fatty-acid--CoA ligase (ISO17) (EC 6.2.1.3), encoded by ERR2221184.contigs.RAST.CDS.960 or ERR2221184.contigs.RAST.CDS.2693. MetaNetX MNXR27606.
- 10-methyl-3-hydroxy-dodecanoyl-ACP → 10-methyl-trans-dodec-2-enoyl-ACP + Water in the cytosol. 10-methyl-3-hydroxy-dodecanoyl-ACP hydro-lyase (EC 4.2.1.59), no gene assigned. MetaNetX MNXR27647.
- 10-methyl-trans-dodec-2-enoyl-ACP + proton + Nicotinamide adenine dinucleotide phosphate - reduced → 10-methyl-dodecanoyl-ACP + Nicotinamide adenine dinucleotide phosphate in the cytosol. 10mtddec2eACP[c][e]:nad[c]P+ oxidoreductase (A-specific) (EC 1.3.1.10), no gene assigned. MetaNetX MNXR27648.
- 10-methyl-dodecanoyl-ACP + proton + Malonyl-[acyl-carrier protein] → 12-methyl-3-oxo-tetra-decanoyl-ACP + acyl carrier protein + Carbon dioxide in the cytosol. 10-methyl-dodecanoyl-ACPmalonyl-[acyl-carrier-protein] C-acyltransferase (decarboxylating) (EC 2.3.1.41), encoded by ERR2221184.contigs.RAST.CDS.642 and ERR2221184.contigs.RAST.CDS.646. MetaNetX MNXR47558.
- 12-methyl-3-oxo-tetra-decanoyl-ACP + proton + Nicotinamide adenine dinucleotide phosphate - reduced ⇌ 12-methyl-3-hydroxy-tetra-decanoyl-ACP + Nicotinamide adenine dinucleotide phosphate in the cytosol. 12-methyl-3-oxo-tetra-decanoyl-ACPNADP+ oxidoreductase (EC 1.1.1.100), encoded by ERR2221184.contigs.RAST.CDS.3151 or ERR2221184.contigs.RAST.CDS.1476 or ERR2221184.contigs.RAST.CDS.645 or ERR2221184.contigs.RAST.CDS.107 or ERR2221184.contigs.RAST.CDS.1536 or ERR2221184.contigs.RAST.CDS.2866 or ERR2221184.contigs.RAST.CDS.1071 or ERR2221184.contigs.RAST.CDS.2852 or ERR2221184.contigs.RAST.CDS.2384. MetaNetX MNXR27650.
- 12-methyl-3-hydroxy-tetra-decanoyl-ACP → 12-methyl-trans-tetra-dec-2-enoyl-ACP + Water in the cytosol. 12-methyl-3-hydroxy-tetra-decanoyl-ACP hydro-lyase (EC 4.2.1.59), no gene assigned. MetaNetX MNXR27651.
- 12-methyl-trans-tetra-dec-2-enoyl-ACP + proton + Nicotinamide adenine dinucleotide phosphate - reduced → 12-methyl-tetra-decanoyl-ACP + Nicotinamide adenine dinucleotide phosphate in the cytosol. 12mtmrs2eACP[c][e]:nad[c]P+ oxidoreductase (A-specific) (EC 1.3.1.10), no gene assigned. MetaNetX MNXR27652.
- 12-methyl-tetra-decanoyl-ACP + proton + Malonyl-[acyl-carrier protein] → 14-methyl-3-oxo-hexa-decanoyl-ACP + acyl carrier protein + Carbon dioxide in the cytosol. 12-methyl-tetra-decanoyl-ACPmalonyl-[acyl-carrier-protein] C-acyltransferase (decarboxylating) (EC 2.3.1.41), encoded by ERR2221184.contigs.RAST.CDS.642 and ERR2221184.contigs.RAST.CDS.646. MetaNetX MNXR47559.
- 14-methyl-3-oxo-hexa-decanoyl-ACP + proton + Nicotinamide adenine dinucleotide phosphate - reduced ⇌ 14-methyl-3-hydroxy-hexa-decanoyl-ACP + Nicotinamide adenine dinucleotide phosphate in the cytosol. 14-methyl-3-oxo-hexa-decanoyl-ACPNADP+ oxidoreductase (EC 1.1.1.100), encoded by ERR2221184.contigs.RAST.CDS.2384 or ERR2221184.contigs.RAST.CDS.2866 or ERR2221184.contigs.RAST.CDS.1536 or ERR2221184.contigs.RAST.CDS.1071 or ERR2221184.contigs.RAST.CDS.2852 or ERR2221184.contigs.RAST.CDS.645 or ERR2221184.contigs.RAST.CDS.107 or ERR2221184.contigs.RAST.CDS.1476 or ERR2221184.contigs.RAST.CDS.3151. MetaNetX MNXR27654.
- 14-methyl-3-hydroxy-hexa-decanoyl-ACP → 14-methyl-trans-hexa-dec-2-enoyl-ACP + Water in the cytosol. 14-methyl-3-hydroxy-hexa-decanoyl-ACP hydro-lyase (EC 4.2.1.59), no gene assigned. MetaNetX MNXR27655.
- 14-methyl-trans-hexa-dec-2-enoyl-ACP + proton + Nicotinamide adenine dinucleotide phosphate - reduced → 14-methyl-hexa-decanoyl-ACP + Nicotinamide adenine dinucleotide phosphate in the cytosol. 14mtpalm2eACP[c][e]:nad[c]P+ oxidoreductase (A-specific) (EC 1.3.1.10), no gene assigned. MetaNetX MNXR27656.
- acyl carrier protein + Carbon dioxide + Water + Myristoyl-ACP (n-C14:0ACP) + 2 Nicotinamide adenine dinucleotide phosphate → Dodecanoyl-ACP (n-C12:0ACP) + 3 proton + Malonyl-[acyl-carrier protein] + 2 Nicotinamide adenine dinucleotide phosphate - reduced in the cytosol. Fatty-acyl-ACP synthase (n-C14:0ACP), reversed, no gene assigned. MetaNetX MNXR55397.
- Dodecanoyl-ACP (n-C12:0ACP) + proton + Malonyl-[acyl-carrier protein] → 3-Oxotetradecanoyl-[acyl-carrier protein] + acyl carrier protein + Carbon dioxide in the cytosol. 3-oxoacyl-[acyl-carrier-protein] synthase (n-C14:0) (EC 2.3.1.41), encoded by ERR2221184.contigs.RAST.CDS.646 and ERR2221184.contigs.RAST.CDS.642. MetaNetX MNXR81382.
- 3-Oxotetradecanoyl-[acyl-carrier protein] + proton + Nicotinamide adenine dinucleotide phosphate - reduced ⇌ (R)-3-Hydroxytetradecanoyl-[acyl-carrier protein] + Nicotinamide adenine dinucleotide phosphate in the cytosol. 3-oxoacyl-[acyl-carrier-protein] reductase (n-C14:0) (EC 1.1.1.100), encoded by ERR2221184.contigs.RAST.CDS.107 or ERR2221184.contigs.RAST.CDS.645 or ERR2221184.contigs.RAST.CDS.1476 or ERR2221184.contigs.RAST.CDS.3151 or ERR2221184.contigs.RAST.CDS.2384 or ERR2221184.contigs.RAST.CDS.2852 or ERR2221184.contigs.RAST.CDS.1071 or ERR2221184.contigs.RAST.CDS.1536 or ERR2221184.contigs.RAST.CDS.2866. MetaNetX MNXR68185.
- proton + Malonyl-[acyl-carrier protein] + Octanoyl-ACP (n-C8:0ACP) → 3-Oxodecanoyl-[acyl-carrier protein] + acyl carrier protein + Carbon dioxide in the cytosol. 3-oxoacyl-[acyl-carrier-protein] synthase (n-C10:0) (EC 2.3.1.41), encoded by ERR2221184.contigs.RAST.CDS.642 and ERR2221184.contigs.RAST.CDS.646. MetaNetX MNXR81380.
- 3-Oxodecanoyl-[acyl-carrier protein] + proton + Nicotinamide adenine dinucleotide phosphate - reduced ⇌ (R)-3-Hydroxydecanoyl-[acyl-carrier protein] + Nicotinamide adenine dinucleotide phosphate in the cytosol. 3-oxoacyl-[acyl-carrier-protein] reductase (n-C10:0) (EC 1.1.1.100), encoded by ERR2221184.contigs.RAST.CDS.2384 or ERR2221184.contigs.RAST.CDS.2866 or ERR2221184.contigs.RAST.CDS.1536 or ERR2221184.contigs.RAST.CDS.2852 or ERR2221184.contigs.RAST.CDS.1071 or ERR2221184.contigs.RAST.CDS.645 or ERR2221184.contigs.RAST.CDS.107 or ERR2221184.contigs.RAST.CDS.3151 or ERR2221184.contigs.RAST.CDS.1476. MetaNetX MNXR68183.
- 10-methyl-undecanoyl-ACP + proton + Malonyl-[acyl-carrier protein] → 12-methyl-3-oxo-tridecanoyl-ACP + acyl carrier protein + Carbon dioxide in the cytosol. 10-methyl-undecanoyl-ACPmalonyl-[acyl-carrier-protein] C-acyltransferase (decarboxylating) (EC 2.3.1.41), encoded by ERR2221184.contigs.RAST.CDS.642 and ERR2221184.contigs.RAST.CDS.646. MetaNetX MNXR47572.
- 12-methyl-3-oxo-tridecanoyl-ACP + proton + Nicotinamide adenine dinucleotide phosphate - reduced ⇌ 12-methyl-3-hydroxy-tridecanoyl-ACP + Nicotinamide adenine dinucleotide phosphate in the cytosol. 12-methyl-3-oxo-tridecanoyl-ACPNADP+ oxidoreductase (EC 1.1.1.100), encoded by ERR2221184.contigs.RAST.CDS.3151 or ERR2221184.contigs.RAST.CDS.1476 or ERR2221184.contigs.RAST.CDS.645 or ERR2221184.contigs.RAST.CDS.107 or ERR2221184.contigs.RAST.CDS.2866 or ERR2221184.contigs.RAST.CDS.1536 or ERR2221184.contigs.RAST.CDS.1071 or ERR2221184.contigs.RAST.CDS.2852 or ERR2221184.contigs.RAST.CDS.2384. MetaNetX MNXR27700.
- 11-methyl-dodecanoyl-ACP + proton + Malonyl-[acyl-carrier protein] → 13-methyl-3-oxo-tetra-decanoyl-ACP + acyl carrier protein + Carbon dioxide in the cytosol. 11-methyl-dodecanoyl-ACPmalonyl-[acyl-carrier-protein] C-acyltransferase (decarboxylating) (EC 2.3.1.41), encoded by ERR2221184.contigs.RAST.CDS.646 and ERR2221184.contigs.RAST.CDS.642. MetaNetX MNXR47565.
- 13-methyl-3-oxo-tetra-decanoyl-ACP + proton + Nicotinamide adenine dinucleotide phosphate - reduced ⇌ 13-methyl-3-hydroxy-tetra-decanoyl-ACP + Nicotinamide adenine dinucleotide phosphate in the cytosol. 13-methyl-3-oxo-tetra-decanoyl-ACPNADP+ oxidoreductase (EC 1.1.1.100), encoded by ERR2221184.contigs.RAST.CDS.2866 or ERR2221184.contigs.RAST.CDS.1536 or ERR2221184.contigs.RAST.CDS.1071 or ERR2221184.contigs.RAST.CDS.2852 or ERR2221184.contigs.RAST.CDS.2384 or ERR2221184.contigs.RAST.CDS.1476 or ERR2221184.contigs.RAST.CDS.3151 or ERR2221184.contigs.RAST.CDS.645 or ERR2221184.contigs.RAST.CDS.107. MetaNetX MNXR27675.
- 13-methyl-3-hydroxy-tetra-decanoyl-ACP → 13-methyl-trans-tetra-dec-2-enoyl-ACP + Water in the cytosol. 13-methyl-3-hydroxy-tetra-decanoyl-ACP hydro-lyase (EC 4.2.1.59), no gene assigned. MetaNetX MNXR27676.
- 13-methyl-trans-tetra-dec-2-enoyl-ACP + proton + Nicotinamide adenine dinucleotide phosphate - reduced → 13-methyl-tetra-decanoyl-ACP + Nicotinamide adenine dinucleotide phosphate in the cytosol. 13mtmrs2eACP[c][e]:nad[c]P+ oxidoreductase (A-specific) (EC 1.3.1.10), no gene assigned. MetaNetX MNXR27677.
- 13-methyl-tetra-decanoyl-ACP + proton + Malonyl-[acyl-carrier protein] → 15-methyl-3-oxo-hexa-decanoyl-ACP + acyl carrier protein + Carbon dioxide in the cytosol. 13-methyl-tetra-decanoyl-ACPmalonyl-[acyl-carrier-protein] C-acyltransferase (decarboxylating) (EC 2.3.1.41), encoded by ERR2221184.contigs.RAST.CDS.646 and ERR2221184.contigs.RAST.CDS.642. MetaNetX MNXR47566.
- 15-methyl-3-oxo-hexa-decanoyl-ACP + proton + Nicotinamide adenine dinucleotide phosphate - reduced ⇌ 15-methyl-3-hydroxy-hexa-decanoyl-ACP + Nicotinamide adenine dinucleotide phosphate in the cytosol. 15-methyl-3-oxo-hexa-decanoyl-ACPNADP+ oxidoreductase (EC 1.1.1.100), encoded by ERR2221184.contigs.RAST.CDS.1536 or ERR2221184.contigs.RAST.CDS.2866 or ERR2221184.contigs.RAST.CDS.1071 or ERR2221184.contigs.RAST.CDS.2852 or ERR2221184.contigs.RAST.CDS.2384 or ERR2221184.contigs.RAST.CDS.3151 or ERR2221184.contigs.RAST.CDS.1476 or ERR2221184.contigs.RAST.CDS.645 or ERR2221184.contigs.RAST.CDS.107. MetaNetX MNXR27679.
- 15-methyl-3-hydroxy-hexa-decanoyl-ACP → 15-methyl-trans-hexa-dec-2-enoyl-ACP + Water in the cytosol. 15-methyl-3-hydroxy-hexa-decanoyl-ACP hydro-lyase (EC 4.2.1.59), no gene assigned. MetaNetX MNXR27680.
- 15-methyl-trans-hexa-dec-2-enoyl-ACP + proton + Nicotinamide adenine dinucleotide phosphate - reduced → 15-methyl-hexa-decanoyl-ACP + Nicotinamide adenine dinucleotide phosphate in the cytosol. 15mtpalm2eACP[c][e]:nad[c]P+ oxidoreductase (A-specific) (EC 1.3.1.10), no gene assigned. MetaNetX MNXR27681.
- Decanoyl-ACP (n-C10:0ACP) + proton + Malonyl-[acyl-carrier protein] → 3-Oxododecanoyl-[acyl-carrier protein] + acyl carrier protein + Carbon dioxide in the cytosol. 3-oxoacyl-[acyl-carrier-protein] synthase (n-C12:0) (EC 2.3.1.41), encoded by ERR2221184.contigs.RAST.CDS.642 and ERR2221184.contigs.RAST.CDS.646. MetaNetX MNXR81381.
- 3-Oxododecanoyl-[acyl-carrier protein] + proton + Nicotinamide adenine dinucleotide phosphate - reduced ⇌ (R)-3-Hydroxydodecanoyl-[acyl-carrier protein] + Nicotinamide adenine dinucleotide phosphate in the cytosol. 3-oxoacyl-[acyl-carrier-protein] reductase (n-C12:0) (EC 1.1.1.100), encoded by ERR2221184.contigs.RAST.CDS.645 or ERR2221184.contigs.RAST.CDS.107 or ERR2221184.contigs.RAST.CDS.3151 or ERR2221184.contigs.RAST.CDS.1476 or ERR2221184.contigs.RAST.CDS.2384 or ERR2221184.contigs.RAST.CDS.1536 or ERR2221184.contigs.RAST.CDS.2866 or ERR2221184.contigs.RAST.CDS.2852 or ERR2221184.contigs.RAST.CDS.1071. MetaNetX MNXR68184.
- 12-methyl-tridecanoyl-ACP + proton + Malonyl-[acyl-carrier protein] → 14-methyl-3-oxo-pentadecanoyl-ACP + acyl carrier protein + Carbon dioxide in the cytosol. 12-methyl-tridecanoyl-ACPmalonyl-[acyl-carrier-protein] C-acyltransferase (decarboxylating) (EC 2.3.1.41), encoded by ERR2221184.contigs.RAST.CDS.646 and ERR2221184.contigs.RAST.CDS.642. MetaNetX MNXR47573.
- 14-methyl-3-oxo-pentadecanoyl-ACP + proton + Nicotinamide adenine dinucleotide phosphate - reduced ⇌ 14-methyl-3-hydroxy-pentadecanoyl-ACP + Nicotinamide adenine dinucleotide phosphate in the cytosol. 14-methyl-3-oxo-pentadecanoyl-ACPNADP+ oxidoreductase (EC 1.1.1.100), encoded by ERR2221184.contigs.RAST.CDS.2384 or ERR2221184.contigs.RAST.CDS.1071 or ERR2221184.contigs.RAST.CDS.2852 or ERR2221184.contigs.RAST.CDS.1536 or ERR2221184.contigs.RAST.CDS.2866 or ERR2221184.contigs.RAST.CDS.107 or ERR2221184.contigs.RAST.CDS.645 or ERR2221184.contigs.RAST.CDS.3151 or ERR2221184.contigs.RAST.CDS.1476. MetaNetX MNXR27704.
- proton + Malonyl-[acyl-carrier protein] + Myristoyl-ACP (n-C14:0ACP) → 3-Oxohexadecanoyl-[acyl-carrier protein] + acyl carrier protein + Carbon dioxide in the cytosol. 3-oxoacyl-[acyl-carrier-protein] synthase (n-C16:0) (EC 2.3.1.41), encoded by ERR2221184.contigs.RAST.CDS.646 and ERR2221184.contigs.RAST.CDS.642. MetaNetX MNXR81383.
- 3-Oxohexadecanoyl-[acyl-carrier protein] + proton + Nicotinamide adenine dinucleotide phosphate - reduced ⇌ R-3-hydroxypalmitoyl-[acyl-carrier protein] + Nicotinamide adenine dinucleotide phosphate in the cytosol. 3-oxoacyl-[acyl-carrier-protein] reductase (n-C16:0) (EC 1.1.1.100), encoded by ERR2221184.contigs.RAST.CDS.645 or ERR2221184.contigs.RAST.CDS.107 or ERR2221184.contigs.RAST.CDS.1476 or ERR2221184.contigs.RAST.CDS.3151 or ERR2221184.contigs.RAST.CDS.2384 or ERR2221184.contigs.RAST.CDS.2866 or ERR2221184.contigs.RAST.CDS.1536 or ERR2221184.contigs.RAST.CDS.1071 or ERR2221184.contigs.RAST.CDS.2852. MetaNetX MNXR68186.
- proton + Malonyl-[acyl-carrier protein] + Palmitoyl-ACP (n-C16:0ACP) → 3-Oxooctadecanoyl-[acyl-carrier protein] + acyl carrier protein + Carbon dioxide in the cytosol. 3-oxoacyl-[acyl-carrier-protein] synthase (n-C18:0) (EC 2.3.1.41), encoded by ERR2221184.contigs.RAST.CDS.646 and ERR2221184.contigs.RAST.CDS.642. MetaNetX MNXR79893.
- 3-Oxooctadecanoyl-[acyl-carrier protein] + proton + Nicotinamide adenine dinucleotide phosphate - reduced ⇌ (R)-3-Hydroxyoctadecanoyl-[acyl-carrier protein] + Nicotinamide adenine dinucleotide phosphate in the cytosol. 3-oxoacyl-[acyl-carrier-protein] reductase (n-C18:0) (EC 1.1.1.100), encoded by ERR2221184.contigs.RAST.CDS.1476 or ERR2221184.contigs.RAST.CDS.3151 or ERR2221184.contigs.RAST.CDS.107 or ERR2221184.contigs.RAST.CDS.645 or ERR2221184.contigs.RAST.CDS.2852 or ERR2221184.contigs.RAST.CDS.1071 or ERR2221184.contigs.RAST.CDS.1536 or ERR2221184.contigs.RAST.CDS.2866 or ERR2221184.contigs.RAST.CDS.2384. MetaNetX MNXR27735.
- 2-methylpropionyl-ACP,isobutyryl-ACP + proton + Malonyl-[acyl-carrier protein] → 4-methyl-3-oxo-pentanoyl-ACP + acyl carrier protein + Carbon dioxide in the cytosol. 2-methylpropionyl-ACPmalonyl-[acyl-carrier-protein] C-acyltransferase (decarboxylating) (EC 2.3.1.41), encoded by ERR2221184.contigs.RAST.CDS.642 and ERR2221184.contigs.RAST.CDS.646. MetaNetX MNXR47568.
- 4-methyl-3-oxo-pentanoyl-ACP + proton + Nicotinamide adenine dinucleotide phosphate - reduced ⇌ 4-methyl-3-hydroxy-pentanoyl-ACP + Nicotinamide adenine dinucleotide phosphate in the cytosol. 4-methyl-3-oxo-pentanoyl-ACPNADP+ oxidoreductase (EC 1.1.1.100), encoded by ERR2221184.contigs.RAST.CDS.107 or ERR2221184.contigs.RAST.CDS.645 or ERR2221184.contigs.RAST.CDS.1476 or ERR2221184.contigs.RAST.CDS.3151 or ERR2221184.contigs.RAST.CDS.2384 or ERR2221184.contigs.RAST.CDS.2852 or ERR2221184.contigs.RAST.CDS.1071 or ERR2221184.contigs.RAST.CDS.1536 or ERR2221184.contigs.RAST.CDS.2866. MetaNetX MNXR27684.
- 3-methylbutanoyl-ACP,isovaleryl-ACP + proton + Malonyl-[acyl-carrier protein] → 5-methyl-3-oxo-hexanoyl-ACP + acyl carrier protein + Carbon dioxide in the cytosol. 3-methylbutanoyl-ACPmalonyl-[acyl-carrier-protein] C-acyltransferase (decarboxylating) (EC 2.3.1.41), encoded by ERR2221184.contigs.RAST.CDS.646 and ERR2221184.contigs.RAST.CDS.642. MetaNetX MNXR47561.
- 5-methyl-3-oxo-hexanoyl-ACP + proton + Nicotinamide adenine dinucleotide phosphate - reduced ⇌ 5-methyl-3-hydroxy-hexanoyl-ACP + Nicotinamide adenine dinucleotide phosphate in the cytosol. 5-methyl-3-oxo-hexanoyl-ACPNADP+ oxidoreductase (EC 1.1.1.100), encoded by ERR2221184.contigs.RAST.CDS.1536 or ERR2221184.contigs.RAST.CDS.2866 or ERR2221184.contigs.RAST.CDS.2852 or ERR2221184.contigs.RAST.CDS.1071 or ERR2221184.contigs.RAST.CDS.2384 or ERR2221184.contigs.RAST.CDS.3151 or ERR2221184.contigs.RAST.CDS.1476 or ERR2221184.contigs.RAST.CDS.645 or ERR2221184.contigs.RAST.CDS.107. MetaNetX MNXR27659.
- 5-methyl-3-hydroxy-hexanoyl-ACP → 5-methyl-trans-hex-2-enoyl-ACP + Water in the cytosol. 5-methyl-3-hydroxy-hexanoyl-ACP hydro-lyase (EC 4.2.1.59), no gene assigned. MetaNetX MNXR27660.
- 5-methyl-trans-hex-2-enoyl-ACP + proton + Nicotinamide adenine dinucleotide - reduced → 5-methyl-hexanoyl-ACP + Nicotinamide adenine dinucleotide in the cytosol. 5-methyl-trans-hex-2-enoyl-ACPNAD+ oxidoreductase (A-specific) (EC 1.3.1.9), no gene assigned. MetaNetX MNXR27713.
- 5-methyl-hexanoyl-ACP + proton + Malonyl-[acyl-carrier protein] → 7-methyl-3-oxo-octanoyl-ACP + acyl carrier protein + Carbon dioxide in the cytosol. 5-methyl-hexanoyl-ACPmalonyl-[acyl-carrier-protein] C-acyltransferase (decarboxylating) (EC 2.3.1.41), encoded by ERR2221184.contigs.RAST.CDS.642 and ERR2221184.contigs.RAST.CDS.646. MetaNetX MNXR47562.
- 7-methyl-3-oxo-octanoyl-ACP + proton + Nicotinamide adenine dinucleotide phosphate - reduced ⇌ 7-methyl-3-hydroxy-octanoyl-ACP + Nicotinamide adenine dinucleotide phosphate in the cytosol. 7-methyl-3-oxo-octanoyl-ACPNADP+ oxidoreductase (EC 1.1.1.100), encoded by ERR2221184.contigs.RAST.CDS.1071 or ERR2221184.contigs.RAST.CDS.2852 or ERR2221184.contigs.RAST.CDS.1536 or ERR2221184.contigs.RAST.CDS.2866 or ERR2221184.contigs.RAST.CDS.2384 or ERR2221184.contigs.RAST.CDS.3151 or ERR2221184.contigs.RAST.CDS.1476 or ERR2221184.contigs.RAST.CDS.107 or ERR2221184.contigs.RAST.CDS.645. MetaNetX MNXR27663.
- 7-methyl-3-hydroxy-octanoyl-ACP → 7-methyl-trans-oct-2-enoyl-ACP + Water in the cytosol. 7-methyl-3-hydroxy-octanoyl-ACP hydro-lyase (EC 4.2.1.59), no gene assigned. MetaNetX MNXR27664.
- 7-methyl-trans-oct-2-enoyl-ACP + proton + Nicotinamide adenine dinucleotide phosphate - reduced → 7-methyl-octanoyl-ACP + Nicotinamide adenine dinucleotide phosphate in the cytosol. 7mtoct2eACP[c][e]:nad[c]P+ oxidoreductase (A-specific) (EC 1.3.1.10), no gene assigned. MetaNetX MNXR27665.
- 7-methyl-octanoyl-ACP + proton + Malonyl-[acyl-carrier protein] → 9-methyl-3-oxo-decanoyl-ACP + acyl carrier protein + Carbon dioxide in the cytosol. 7-methyl-octanoyl-ACPmalonyl-[acyl-carrier-protein] C-acyltransferase (decarboxylating) (EC 2.3.1.41), encoded by ERR2221184.contigs.RAST.CDS.646 and ERR2221184.contigs.RAST.CDS.642. MetaNetX MNXR47563.
- 9-methyl-3-oxo-decanoyl-ACP + proton + Nicotinamide adenine dinucleotide phosphate - reduced ⇌ 9-methyl-3-hydroxy-decanoyl-ACP + Nicotinamide adenine dinucleotide phosphate in the cytosol. 9-methyl-3-oxo-decanoyl-ACPNADP+ oxidoreductase (EC 1.1.1.100), encoded by ERR2221184.contigs.RAST.CDS.1071 or ERR2221184.contigs.RAST.CDS.2852 or ERR2221184.contigs.RAST.CDS.1536 or ERR2221184.contigs.RAST.CDS.2866 or ERR2221184.contigs.RAST.CDS.2384 or ERR2221184.contigs.RAST.CDS.1476 or ERR2221184.contigs.RAST.CDS.3151 or ERR2221184.contigs.RAST.CDS.107 or ERR2221184.contigs.RAST.CDS.645. MetaNetX MNXR27667.
- 9-methyl-3-hydroxy-decanoyl-ACP → 9-methyl-trans-dec-2-enoyl-ACP + Water in the cytosol. 9-methyl-3-hydroxy-decanoyl-ACP hydro-lyase (EC 4.2.1.59), no gene assigned. MetaNetX MNXR27668.
- 9-methyl-trans-dec-2-enoyl-ACP + proton + Nicotinamide adenine dinucleotide phosphate - reduced → 9-methyl-decanoyl-ACP + Nicotinamide adenine dinucleotide phosphate in the cytosol. 9mtdec2eACP[c][e]:nad[c]P+ oxidoreductase (A-specific (EC 1.3.1.10), no gene assigned. MetaNetX MNXR27669.
- 9-methyl-decanoyl-ACP + proton + Malonyl-[acyl-carrier protein] → 11-methyl-3-oxo-dodecanoyl-ACP + acyl carrier protein + Carbon dioxide in the cytosol. 9-methyl-decanoyl-ACPmalonyl-[acyl-carrier-protein] C-acyltransferase (decarboxylating) (EC 2.3.1.41), encoded by ERR2221184.contigs.RAST.CDS.646 and ERR2221184.contigs.RAST.CDS.642. MetaNetX MNXR47564.
- 11-methyl-3-oxo-dodecanoyl-ACP + proton + Nicotinamide adenine dinucleotide phosphate - reduced ⇌ 11-methyl-3-hydroxy-dodecanoyl-ACP + Nicotinamide adenine dinucleotide phosphate in the cytosol. 11-methyl-3-oxo-dodecanoyl-ACPNADP+ oxidoreductase (EC 1.1.1.100), encoded by ERR2221184.contigs.RAST.CDS.2852 or ERR2221184.contigs.RAST.CDS.1071 or ERR2221184.contigs.RAST.CDS.1536 or ERR2221184.contigs.RAST.CDS.2866 or ERR2221184.contigs.RAST.CDS.2384 or ERR2221184.contigs.RAST.CDS.1476 or ERR2221184.contigs.RAST.CDS.3151 or ERR2221184.contigs.RAST.CDS.107 or ERR2221184.contigs.RAST.CDS.645. MetaNetX MNXR27671.
- 11-methyl-3-hydroxy-dodecanoyl-ACP → 11-methyl-trans-dodec-2-enoyl-ACP + Water in the cytosol. 11-methyl-3-hydroxy-dodecanoyl-ACP hydro-lyase (EC 4.2.1.59), no gene assigned. MetaNetX MNXR27672.
- 11-methyl-trans-dodec-2-enoyl-ACP + proton + Nicotinamide adenine dinucleotide phosphate - reduced → 11-methyl-dodecanoyl-ACP + Nicotinamide adenine dinucleotide phosphate in the cytosol. 11mtddec2eACP[c][e]:nad[c]P+ oxidoreductase (A-specific) (EC 1.3.1.10), no gene assigned. MetaNetX MNXR27673.
- 2-methylbutanoyl-ACP,2-methylbutyryl-ACP + proton + Malonyl-[acyl-carrier protein] → 4-methyl-3-oxo-hexanoyl-ACP + acyl carrier protein + Carbon dioxide in the cytosol. 4-methyl-3-oxo-hexanoyl-ACPmalonyl-[acyl-carrier-protein] C-acyltransferase (decarboxylating) (EC 2.3.1.41), encoded by ERR2221184.contigs.RAST.CDS.642 and ERR2221184.contigs.RAST.CDS.646. MetaNetX MNXR47554.
- 4-methyl-3-oxo-hexanoyl-ACP + proton + Nicotinamide adenine dinucleotide phosphate - reduced ⇌ 4-methyl-3-hydroxy-hexanoyl-ACP + Nicotinamide adenine dinucleotide phosphate in the cytosol. 4-methyl-3-oxo-hexanoyl-ACPNADP+ oxidoreductase (EC 1.1.1.100), encoded by ERR2221184.contigs.RAST.CDS.2384 or ERR2221184.contigs.RAST.CDS.2866 or ERR2221184.contigs.RAST.CDS.1536 or ERR2221184.contigs.RAST.CDS.2852 or ERR2221184.contigs.RAST.CDS.1071 or ERR2221184.contigs.RAST.CDS.645 or ERR2221184.contigs.RAST.CDS.107 or ERR2221184.contigs.RAST.CDS.3151 or ERR2221184.contigs.RAST.CDS.1476. MetaNetX MNXR27634.
- 4-methyl-3-hydroxy-hexanoyl-ACP → 4-methyl-trans-hex-2-enoyl-ACP + Water in the cytosol. 4-methyl-3-hydroxy-hexanoyl-ACP hydro-lyase (EC 4.2.1.59), no gene assigned. MetaNetX MNXR27635.
- 4-methyl-trans-hex-2-enoyl-ACP + proton + Nicotinamide adenine dinucleotide - reduced → 4-methyl-hexanoyl-ACP + Nicotinamide adenine dinucleotide in the cytosol. 4-methyl-trans-hex-2-enoyl-ACPNAD+ oxidoreductase (A-specific) (EC 1.3.1.9), no gene assigned. MetaNetX MNXR27707.
- 4-methyl-hexanoyl-ACP + proton + Malonyl-[acyl-carrier protein] → 6-methyl-3-oxo-octanoyl-ACP + acyl carrier protein + Carbon dioxide in the cytosol. 4-methyl-hexanoyl-ACPmalonyl-[acyl-carrier-protein] C-acyltransferase (decarboxylating) (EC 2.3.1.41), encoded by ERR2221184.contigs.RAST.CDS.646 and ERR2221184.contigs.RAST.CDS.642. MetaNetX MNXR47555.
- 6-methyl-3-oxo-octanoyl-ACP + proton + Nicotinamide adenine dinucleotide phosphate - reduced ⇌ 6-methyl-3-hydroxy-octanoyl-ACP + Nicotinamide adenine dinucleotide phosphate in the cytosol. 6-methyl-3-oxo-octanoyl-ACPNADP+ oxidoreductase (EC 1.1.1.100), encoded by ERR2221184.contigs.RAST.CDS.3151 or ERR2221184.contigs.RAST.CDS.1476 or ERR2221184.contigs.RAST.CDS.107 or ERR2221184.contigs.RAST.CDS.645 or ERR2221184.contigs.RAST.CDS.1071 or ERR2221184.contigs.RAST.CDS.2852 or ERR2221184.contigs.RAST.CDS.2866 or ERR2221184.contigs.RAST.CDS.1536 or ERR2221184.contigs.RAST.CDS.2384. MetaNetX MNXR27638.
- 6-methyl-3-hydroxy-octanoyl-ACP → 6-methyl-trans-oct-2-enoyl-ACP + Water in the cytosol. 6-methyl-3-hydroxy-octanoyl-ACP hydro-lyase (EC 4.2.1.59), no gene assigned. MetaNetX MNXR27639.
- 6-methyl-trans-oct-2-enoyl-ACP + proton + Nicotinamide adenine dinucleotide phosphate - reduced → 6-methyl-octanoyl-ACP + Nicotinamide adenine dinucleotide phosphate in the cytosol. 6mtoct2eACP[c][e]:nad[c]P+ oxidoreductase (A-specific) (EC 1.3.1.10), no gene assigned. MetaNetX MNXR27640.
- 6-methyl-octanoyl-ACP + proton + Malonyl-[acyl-carrier protein] → 8-methyl-3-oxo-decanoyl-ACP + acyl carrier protein + Carbon dioxide in the cytosol. 6-methyl-octanoyl-ACPmalonyl-[acyl-carrier-protein] C-acyltransferase (decarboxylating) (EC 2.3.1.41), encoded by ERR2221184.contigs.RAST.CDS.646 and ERR2221184.contigs.RAST.CDS.642. MetaNetX MNXR47556.
- 8-methyl-3-oxo-decanoyl-ACP + proton + Nicotinamide adenine dinucleotide phosphate - reduced ⇌ 8-methyl-3-hydroxy-decanoyl-ACP + Nicotinamide adenine dinucleotide phosphate in the cytosol. 8-methyl-3-oxo-decanoyl-ACPNADP+ oxidoreductase (EC 1.1.1.100), encoded by ERR2221184.contigs.RAST.CDS.1476 or ERR2221184.contigs.RAST.CDS.3151 or ERR2221184.contigs.RAST.CDS.107 or ERR2221184.contigs.RAST.CDS.645 or ERR2221184.contigs.RAST.CDS.1071 or ERR2221184.contigs.RAST.CDS.2852 or ERR2221184.contigs.RAST.CDS.2866 or ERR2221184.contigs.RAST.CDS.1536 or ERR2221184.contigs.RAST.CDS.2384. MetaNetX MNXR27642.
- 8-methyl-3-hydroxy-decanoyl-ACP → 8-methyl-trans-dec-2-enoyl-ACP + Water in the cytosol. 8-methyl-3-hydroxy-decanoyl-ACP hydro-lyase (EC 4.2.1.59), no gene assigned. MetaNetX MNXR27643.
- 8-methyl-trans-dec-2-enoyl-ACP + proton + Nicotinamide adenine dinucleotide phosphate - reduced → 8-methyl-decanoyl-ACP + Nicotinamide adenine dinucleotide phosphate in the cytosol. 8mtdec2eACP[c][e]:nad[c]P+ oxidoreductase (A-specific) (EC 1.3.1.10), no gene assigned. MetaNetX MNXR27644.
- 8-methyl-decanoyl-ACP + proton + Malonyl-[acyl-carrier protein] → 10-methyl-3-oxo-dodecanoyl-ACP + acyl carrier protein + Carbon dioxide in the cytosol. 8-methyl-decanoyl-ACPmalonyl-[acyl-carrier-protein] C-acyltransferase (decarboxylating) (EC 2.3.1.41), encoded by ERR2221184.contigs.RAST.CDS.642 and ERR2221184.contigs.RAST.CDS.646. MetaNetX MNXR47557.
- 10-methyl-3-oxo-dodecanoyl-ACP + proton + Nicotinamide adenine dinucleotide phosphate - reduced ⇌ 10-methyl-3-hydroxy-dodecanoyl-ACP + Nicotinamide adenine dinucleotide phosphate in the cytosol. 10-methyl-3-oxo-dodecanoyl-ACPNADP+ oxidoreductase (EC 1.1.1.100), encoded by ERR2221184.contigs.RAST.CDS.645 or ERR2221184.contigs.RAST.CDS.107 or ERR2221184.contigs.RAST.CDS.1476 or ERR2221184.contigs.RAST.CDS.3151 or ERR2221184.contigs.RAST.CDS.2384 or ERR2221184.contigs.RAST.CDS.1536 or ERR2221184.contigs.RAST.CDS.2866 or ERR2221184.contigs.RAST.CDS.1071 or ERR2221184.contigs.RAST.CDS.2852. MetaNetX MNXR27646.
- 4-methyl-pentanoyl-ACP + proton + Malonyl-[acyl-carrier protein] → 6-methyl-3-oxo-heptanoyl-ACP + acyl carrier protein + Carbon dioxide in the cytosol. 4-methyl-pentanoyl-ACPmalonyl-[acyl-carrier-protein] C-acyltransferase (decarboxylating) (EC 2.3.1.41), encoded by ERR2221184.contigs.RAST.CDS.642 and ERR2221184.contigs.RAST.CDS.646. MetaNetX MNXR47569.
- 6-methyl-3-oxo-heptanoyl-ACP + proton + Nicotinamide adenine dinucleotide phosphate - reduced ⇌ 6-methyl-3-hydroxy-heptanoyl-ACP + Nicotinamide adenine dinucleotide phosphate in the cytosol. 6-methyl-3-oxo-heptanoyl-ACPNADP+ oxidoreductase (EC 1.1.1.100), encoded by ERR2221184.contigs.RAST.CDS.1536 or ERR2221184.contigs.RAST.CDS.2866 or ERR2221184.contigs.RAST.CDS.2852 or ERR2221184.contigs.RAST.CDS.1071 or ERR2221184.contigs.RAST.CDS.2384 or ERR2221184.contigs.RAST.CDS.3151 or ERR2221184.contigs.RAST.CDS.1476 or ERR2221184.contigs.RAST.CDS.645 or ERR2221184.contigs.RAST.CDS.107. MetaNetX MNXR27688.
- Butyryl-ACP (n-C4:0ACP) + proton + Malonyl-[acyl-carrier protein] → 3-Oxohexanoyl-[acyl-carrier protein] + acyl carrier protein + Carbon dioxide in the cytosol. 3-oxoacyl-[acyl-carrier-protein] synthase (n-C6:0) (EC 2.3.1.41), encoded by ERR2221184.contigs.RAST.CDS.646 and ERR2221184.contigs.RAST.CDS.642. MetaNetX MNXR81385.
- 3-Oxohexanoyl-[acyl-carrier protein] + proton + Nicotinamide adenine dinucleotide phosphate - reduced ⇌ (R)-3-Hydroxyhexanoyl-[acyl-carrier protein] + Nicotinamide adenine dinucleotide phosphate in the cytosol. 3-oxoacyl-[acyl-carrier-protein] reductase (n-C6:0) (EC 1.1.1.100), encoded by ERR2221184.contigs.RAST.CDS.1476 or ERR2221184.contigs.RAST.CDS.3151 or ERR2221184.contigs.RAST.CDS.645 or ERR2221184.contigs.RAST.CDS.107 or ERR2221184.contigs.RAST.CDS.1536 or ERR2221184.contigs.RAST.CDS.2866 or ERR2221184.contigs.RAST.CDS.1071 or ERR2221184.contigs.RAST.CDS.2852 or ERR2221184.contigs.RAST.CDS.2384. MetaNetX MNXR68190.
- 6-methyl-heptanoyl-ACP + proton + Malonyl-[acyl-carrier protein] → 8-methyl-3-oxo-nonanoyl-ACP + acyl carrier protein + Carbon dioxide in the cytosol. 6-methyl-heptanoyl-ACPmalonyl-[acyl-carrier-protein] C-acyltransferase (decarboxylating) (EC 2.3.1.41), encoded by ERR2221184.contigs.RAST.CDS.642 and ERR2221184.contigs.RAST.CDS.646. MetaNetX MNXR47570.
- 8-methyl-3-oxo-nonanoyl-ACP + proton + Nicotinamide adenine dinucleotide phosphate - reduced ⇌ 8-methyl-3-hydroxy-nonanoyl-ACP + Nicotinamide adenine dinucleotide phosphate in the cytosol. 8-methyl-3-oxo-nonanoyl-ACPNADP+ oxidoreductase (EC 1.1.1.100), encoded by ERR2221184.contigs.RAST.CDS.1476 or ERR2221184.contigs.RAST.CDS.3151 or ERR2221184.contigs.RAST.CDS.645 or ERR2221184.contigs.RAST.CDS.107 or ERR2221184.contigs.RAST.CDS.1536 or ERR2221184.contigs.RAST.CDS.2866 or ERR2221184.contigs.RAST.CDS.2852 or ERR2221184.contigs.RAST.CDS.1071 or ERR2221184.contigs.RAST.CDS.2384. MetaNetX MNXR27692.
- proton + Hexanoyl-ACP (n-C6:0ACP) + Malonyl-[acyl-carrier protein] → 3-Oxooctanoyl-[acyl-carrier protein] + acyl carrier protein + Carbon dioxide in the cytosol. 3-oxoacyl-[acyl-carrier-protein] synthase (n-C8:0) (EC 2.3.1.41), encoded by ERR2221184.contigs.RAST.CDS.646 and ERR2221184.contigs.RAST.CDS.642. MetaNetX MNXR81386.
- 3-Oxooctanoyl-[acyl-carrier protein] + proton + Nicotinamide adenine dinucleotide phosphate - reduced ⇌ (R)-3-Hydroxyoctanoyl-[acyl-carrier protein] + Nicotinamide adenine dinucleotide phosphate in the cytosol. 3-oxoacyl-[acyl-carrier-protein] reductase (n-C8:0) (EC 1.1.1.100), encoded by ERR2221184.contigs.RAST.CDS.1536 or ERR2221184.contigs.RAST.CDS.2866 or ERR2221184.contigs.RAST.CDS.2852 or ERR2221184.contigs.RAST.CDS.1071 or ERR2221184.contigs.RAST.CDS.2384 or ERR2221184.contigs.RAST.CDS.1476 or ERR2221184.contigs.RAST.CDS.3151 or ERR2221184.contigs.RAST.CDS.645 or ERR2221184.contigs.RAST.CDS.107. MetaNetX MNXR68191.
- 8-methyl-nonanoyl-ACP + proton + Malonyl-[acyl-carrier protein] → 10-methyl-3-oxo-undecanoyl-ACP + acyl carrier protein + Carbon dioxide in the cytosol. 8-methyl-nonanoyl-ACPmalonyl-[acyl-carrier-protein] C-acyltransferase (decarboxylating) (EC 2.3.1.41), encoded by ERR2221184.contigs.RAST.CDS.646 and ERR2221184.contigs.RAST.CDS.642. MetaNetX MNXR47571.
- 10-methyl-3-oxo-undecanoyl-ACP + proton + Nicotinamide adenine dinucleotide phosphate - reduced ⇌ 10-methyl-3-hydroxy-undecanoyl-ACP + Nicotinamide adenine dinucleotide phosphate in the cytosol. 10-methyl-3-oxo-undecanoyl-ACPNADP+ oxidoreductase (EC 1.1.1.100), encoded by ERR2221184.contigs.RAST.CDS.2384 or ERR2221184.contigs.RAST.CDS.1071 or ERR2221184.contigs.RAST.CDS.2852 or ERR2221184.contigs.RAST.CDS.2866 or ERR2221184.contigs.RAST.CDS.1536 or ERR2221184.contigs.RAST.CDS.107 or ERR2221184.contigs.RAST.CDS.645 or ERR2221184.contigs.RAST.CDS.1476 or ERR2221184.contigs.RAST.CDS.3151. MetaNetX MNXR27696.
- Acetyl-ACP + proton + Malonyl-[acyl-carrier protein] → acyl carrier protein + Acetoacetyl-ACP + Carbon dioxide in the cytosol. beta-ketoacyl-ACP synthase (EC 2.3.1.41), encoded by ERR2221184.contigs.RAST.CDS.646 and ERR2221184.contigs.RAST.CDS.642. MetaNetX MNXR83172.
- Acetoacetyl-ACP + proton + Nicotinamide adenine dinucleotide phosphate - reduced ⇌ (3R)-3-Hydroxyacyl-[acyl-carrier protein] + Nicotinamide adenine dinucleotide phosphate in the cytosol. 3-oxoacyl-[acyl-carrier-protein] reductase (n-C4:0) (EC 1.1.1.100), encoded by ERR2221184.contigs.RAST.CDS.1071 or ERR2221184.contigs.RAST.CDS.2852 or ERR2221184.contigs.RAST.CDS.2866 or ERR2221184.contigs.RAST.CDS.1536 or ERR2221184.contigs.RAST.CDS.2384 or ERR2221184.contigs.RAST.CDS.1476 or ERR2221184.contigs.RAST.CDS.3151 or ERR2221184.contigs.RAST.CDS.107 or ERR2221184.contigs.RAST.CDS.645. MetaNetX MNXR74285.